The Consensus Genome-Scale Metabolic Model of Yeast (hongzhonglu/digital_cell_course), a genome-scale metabolic model of Saccharomyces cerevisiae S288C: subsystems with one or two reactions

Fatty acid degradation
1. acetyl-CoA C-acetyltransferase (r_0103), EC 2.3.1.9
   2 acetyl-CoA ⇌ acetoacetyl-CoA + CoA  (cytoplasm)
   Genes: ERG10
2. acetyl-CoA C-acetyltransferase (r_0104), EC 2.3.1.9
   2 acetyl-CoA ⇌ acetoacetyl-CoA + CoA  (mitochondrion)
   Genes: ERG10

Cellular response to anaerobic conditions
1. soluble fumarate reductase (r_0455), EC 1.3.1.6
   FADH2 + fumarate ⇌ FAD + H+ + succinate  (cytoplasm)
   Genes: FRD1
   Evidence: PMID 22672422
   Note: model.S(601,351) curated (PR #222)
2. fumarate reductase (FMN) (r_1000), EC 1.3.1.6
   FMNH2 + fumarate ⇌ FMN + H+ + succinate  (cytoplasm)
   Genes: FRD1
   Evidence: PMID 22672422, 12393208
   Note: MetaNetX ID curated (PR #220) | alternative MetaNetX ID MNXR99636 (PR #220) | model.S(601,767) curated (PR #222)

Glycosylphosphatidylinositol (gpi)-anchor biosynthesis
1. GPI-anchor assembly, step 9 (r_0523), EC 2.-.-.-
   6-O-{alpha-D-mannosyl-(1->2)-alpha-D-mannosyl-(1->6)-2-O-[(2-aminoethyl)phosphoryl]-alpha-D-mannosyl-(1->4)-alpha-D-glucosaminyl}-O-acyl-1-phosphatidyl-1D-myo-inositol + phosphatidylethanolamine backbone ⇌ 6-[6-(2-aminoethylphosphoryl)-alpha-mannosyl-(1->6)-2-(2-aminoethylphosphoryl)-alpha-mannosyl-(1->6)-alpha-2-(2-aminoethylphosphoryl)mannosyl-(1->4)-alpha-glucosaminyl]-O-acyl-1-phosphatidyl-1D-myo-inositol + diglyceride backbone  (endoplasmic reticulum)
   Genes: GPI11 or GPI13
   Evidence: PMID 10793139

Propanoate metabolism
1. methylglyoxal synthase (r_1936)
   dihydroxyacetone phosphate → methylglyoxal + phosphate  (cytoplasm)

Superoxide metabolism
1. superoxide:superoxide oxidoreductase (r_4190), EC 1.15.1.1
   2 H+ + 2 superoxide → hydrogen peroxide + oxygen  (mitochondrion)
   Genes: SOD2
   Note: added after new annotation (PR #142) | rxnDirection curated (PR #227)
2. superoxide:superoxide oxidoreductase (r_4270), EC 1.15.1.1
   2 H+ + 2 superoxide → hydrogen peroxide + oxygen  (cytoplasm)
   Genes: SOD1
   Note: added after new annotation (PR #142) | rxnDirection curated (PR #227)

Transport [m, v]
1. Zinc transporter YKE4 (r_4195)
   Zn(2+) [mitochondrion] ⇌ Zn(2+) [vacuole]
   Genes: ZRC1 or COT1
   Note: added after new annotation (PR #142)

Ascorbate and aldarate metabolism
1. D-Glucuronolactone:NAD+ oxidoreductase (r_4296), EC 1.2.1.3
   2 H2O + NAD + D-Glucuronolactone → 3 H+ + NADH + D-Glucarate  (cytoplasm)
   Genes: HFD1
   Note: added after new annotation (PR #142) | rxnDirection curated (PR #227)
2. 4-Trimethylammoniobutanal:NAD+ 1-oxidoreductase; 4-Trimethylammoniobutanal:NAD+ oxidoreductase (r_4297), EC 1.2.1.3
   H2O + NAD + 4-Trimethylammoniobutanal ⇌ 2 H+ + NADH + 4-Trimethylammoniobutanoate  (cytoplasm)
   Genes: HFD1
   Note: added after new annotation (PR #142) | model.S(601,3658) curated (PR #222)

Insect hormone biosynthesis
1. farnesal:NAD+ oxidoreductase (r_4307), EC 1.2.1.3
   H2O + NAD + 2-trans,6-trans-Farnesal ⇌ 2 H+ + NADH + Farnesoic acid  (cytoplasm)
   Genes: HFD1
   Note: added after new annotation (PR #142) | model.S(601,3668) curated (PR #222)

Taurine and hypotaurine metabolism
1. alkaline phosphatase (r_4351), EC 3.1.3.-
   H2O + cysteamine S-phosphate → phosphate + cysteamine  (cytoplasm)
   Note: added after the Biolog update (PR #149); rhea:37251;cysteamine S-phosphate_P Source
2. Cysteamine:oxygen oxidoreductase (r_4353), EC 1.13.11.19
   oxygen + cysteamine → H+ + hypotaurine  (cytoplasm)
   Note: added after the Biolog update (PR #149); rhea:14409;cysteamine S-phosphate_P Source